EMBL GEMs Bifidobacterium thermophilum RBL67: Exchange and demand reactions
Organism: Bifidobacterium thermophilum RBL67
103 reactions.

Boundary reactions, extracellular space, both ways: (S)-Propane-1,2-diol; D-Glucose; H2O; H+; L-Leucine; 4-Aminobenzoate; L-Alanine; Chloride; L-alanine-D-glutamate-meso-2,6-diaminoheptanedioate-D-alanine; Dextrin; Starch; L-Arabinose; L Arabinitol; 4-Aminobutanoate; Acetaldehyde; Acetate; Phosphate; Riboflavin; Adenosine; Ammonium; Adenine; L-Asparagine; D-Alanine; L-Glutamine; Glycine; L-Serine; L-Threonine; L-Arginine; Allantoin; Cys-Gly; Maltotriose; N-Acetyl-D-glucosamine(anhydrous)N-Acetylmuramic acid; D Arabinose; L-Lysine; L-Aspartate; L-Phenylalanine; Potassium; L-Proline; Beta-Alanine; Benzoate; Calcium; Cellulose (n=6 repeating units); Magnesium; Mn2+; Co2+; Zinc; Succinate; CMP; CO2; Cu2+; O2; L-Glutamate; D-Serine; Ethanolamine; Fe2+; Folate; D-Fructose; D-Galactose; Beta-1,3/1,4-glucan (Barley, n=6, Glc beta1->3,4 Glc); Beta-1,3/1,4-glucan (Barley, n=4, Glc beta1->3,4 Glc); Glycolate; Glycogen; Glycerol; Guanine; Hydrogen sulfide; L-Histidine; 4-Hydroxyphenylacetate; Hypoxanthine; L-Isoleucine; Myo-Inositol; Alpha L Arabinan; Lactose; Laminaribiose; Maltoheptaose; Maltohexaose; Melibiose; L-Methionine; S-Methyl-L-methionine; Undecaprenyl-diphospho-N-acetylmuramoyl-(N-acetylglucosamine)-L-ala-D-glu-meso-2,6-diaminopimeloyl-D-ala-D-ala; Methanesulfonate; Nitrite; Nitrate; Undecaprenyl diphosphate galactose-rhamnose-mannose-abequose-acetyl; (R)-Pantothenate; Phosphonate; Putrescine; Pullulan (n=1200 repeat units, alpha-1,4 and alph-1,6 bounds); L-Tryptophan; L-Tyrosine; L-Valine; Raffinose; Spermidine; Shikimate; Sucrose; Thymine; Uracil; Xanthine; Xylotriose; Xylobiose.

Boundary reactions, cytosol, leaves the system: P-Cresol; 4-Hydroxy-benzyl alcohol; 5'-deoxyribose; (2R,4S)-2-methyl-2,3,3,4-tetrahydroxytetrahydrofuran.